L_lactis_310 (DriesClose/Validation-PaRMMoSaHN): starch degradation I
Organism: an organism or community that the file does not name
13 reactions and 6 genes.

1. sucrose glucohydrolase (rxn00575_c0), EC 3.2.1.26, 3.2.1.48
   H2O + Sucrose => D-Glucose + D-Fructose  (cytosol)
   Genes: MAHDIM_03940 or MAHDIM_04270

2. Maltodextrin glucosidase (maltotriose) (rxn05746_c0), EC 3.2.1.20
   H2O + Amylotriose => Maltose + D-Glucose  (cytosol)
   Genes: MAHDIM_04270

3. maltose glucohydrolase (rxn00022_c0), EC 3.2.1.20
   H2O + Maltose => 2 D-Glucose  (cytosol)
   Genes: MAHDIM_04270

4. Maltodextrin glucosidase (dextrin) (rxn09989_c0), EC 3.2.1.20
   5 H2O + Dextrin => 6 D-Glucose  (cytosol)
   Genes: MAHDIM_04270

5. maltose glucohydrolase (rxn15010_c0), EC 3.2.1.20
   H2O + alpha-Maltose => 2 ALPHA-D-GLUCOSE  (cytosol)
   Genes: MAHDIM_04270

6. maltose glucohydrolase (rxn15011_c0), EC 3.2.1.20
   H2O + beta-Maltose => 2 ALPHA-D-GLUCOSE  (cytosol)
   Genes: MAHDIM_04270

7. sucrose glucohydrolase (rxn15067_c0), EC 3.2.1.20
   H2O + Sucrose => beta-D-Glucose + D-Fructose  (cytosol)
   Genes: MAHDIM_04270

8. sucrose glucohydrolase (rxn15068_c0), EC 3.2.1.20
   H2O + Sucrose => D-Fructose + ALPHA-D-GLUCOSE  (cytosol)
   Genes: MAHDIM_04270

9. maltodextrin glucosidase (rxn90024_c0), EC 3.2.1.20
   3 H2O + Maltodextrin => 4 D-Glucose  (cytosol)
   Genes: MAHDIM_04270

10. alpha or beta glcosidase (acting on maltotridecaose) (rxn90034_c0), EC 3.2.1.1
   6 H2O + Maltotridecaose-e0 => D-Glucose + 6 Maltose  (extracellular space)
   Genes: MAHDIM_07145 or MAHDIM_08105 or MAHDIM_09455 or MAHDIM_09465

11. alpha or beta glcosidase (acting on maltooctaose) (rxn90035_c0), EC 3.2.1.1
   3 H2O + Maltooctaose-e0 => 4 Maltose  (extracellular space)
   Genes: MAHDIM_07145 or MAHDIM_08105 or MAHDIM_09455 or MAHDIM_09465

12. alpha or beta glcosidase (acting on maltohexose) (rxn90036_c0), EC 3.2.1.1
   2 H2O + Maltohexaose-e0 => 3 Maltose  (extracellular space)
   Genes: MAHDIM_07145 or MAHDIM_08105 or MAHDIM_09455 or MAHDIM_09465

13. alpha or beta glcosidase (acting on maltoundecaose) (rxn90037_c0), EC 3.2.1.1
   5 H2O + Maltoundecaose-e0 => D-Glucose + 5 Maltose  (extracellular space)
   Genes: MAHDIM_07145 or MAHDIM_08105 or MAHDIM_09455 or MAHDIM_09465